One subsystem of LPL_RA10 (Devlin-Moyer/macaw), a genome-scale metabolic model of Lactiplantibacillus plantarum WCFS1: 6 reactions and 8 genes.

1. D-fructose-1,6-bisphosphate D-glyceraldehyde-3-phosphate-lyase (glycerone-phosphate-forming);fructose-bisphosphate aldolase;fructose bisphosphate aldolase;fructose-1,6-bisphosphate aldolase;fructose-1,6-biphosphate aldolase;fructose-1,6-phosphate aldolase, EC 4.1.2.13
   fructose 1,6-bisphosphate <=> glycerone phosphate + D-glyceraldehyde 3-phosphate  (system)
   Genes: lp_0330

2. triosephosphate isomerase;triose-phosphate isomerase;D-glyceraldehyde-3-phosphate aldose-ketose-isomerase;triose phosphate isomerase, EC 5.3.1.1
   D-glyceraldehyde 3-phosphate <=> glycerone phosphate  (system)
   Genes: lp_0791

3. phosphoglucose isomerase;glucose-6-phosphate isomerase;Glucose-6-phosphate isomerase;glucose 6-phosphate isomerase;phosphohexose isomerase, EC 5.3.1.9
   D-glucose-6-phosphate <=> beta-D-fructofuranose 6-phosphate  (system)
   Genes: lp_2502

4. enolase;phosphoglycerate enolase;phosphopyruvate hydratase, EC 4.2.1.11
   2-phospho-D-glycerate <=> phosphoenolpyruvate + H2O  (system)
   Genes: lp_0792 or lp_1920

5. pyruvate kinase, EC 2.7.1.40
   ADP + phosphoenolpyruvate + H+ => ATP + pyruvate  (system)
   Genes: lp_1897

6. pyruvate carboxylase, EC 6.4.1.1
   ATP + hydrogencarbonate + pyruvate => ADP + oxaloacetate + H+ + phosphate  (system)
   Genes: lp_0590 or lp_2136

Subsystem: gluconeogenesis II (Methanobacterium thermoautotrophicum)